ROS detoxification in Escherichia coli MP021017 10
Subsystem of AGORA2 Escherichia coli MP021017 10, a genome-scale metabolic model of Escherichia coli MP021017 10, version 2.01. It holds 3 reactions and 9 genes.

reaction | equation | compartment | EC | gene rule | PMID
SPODM: Superoxide Dismutase | 2 H+ + 2 superoxide => Hydrogen peroxide + O2 | cytosol | 1.15.1.1 | ECMP02101710_RS01960 or (ECMP02101710_RS14150 or WP_000007283.1) or ECMP02101710_RS14195 or WP_001411952.1 or WP_001296937.1 | -
THIORDXi: hydrogen peroxide reductase (thioredoxin) | Hydrogen peroxide + Reduced thioredoxin => 2 H2O + Oxidized thioredoxin | cytosol | 1.11.1.7 | ECMP02101710_RS02565 | -
r0010: Hydrogen-Peroxide:Hydrogen-Peroxide Oxidoreductase Ec:1.11.1.6 | 2 Hydrogen peroxide => 2 H2O + O2 | cytosol | 1.11.1.6 | (ECMP02101710_RS13545 or ECMP02101710_RS01775) or (ECMP02101710_RS01775 or ECMP02101710_RS13545) | -